One subsystem of KBase model GCF_000194605.1, a genome-scale metabolic model of Fluviicola taffensis DSM 16823: 8 reactions and 12 genes.
The model file names no subsystems; reactions are grouped by the subsystem or pathway that their identifiers have in BiGG, VMH, KEGG or MetaCyc, so a group may be only a fragment of its pathway.

reaction | equation | compartment | EC | gene rule | PMID
(S)-1-pyrroline-5-carboxylate:NAD+ oxidoreductase | 2 H2O + NAD + 1-Pyrroline-5-carboxylate ⇌ NADH + L-Glutamate + H+ | cytosol | 1.5.1.12 | FLUTA_RS12030 | -
L-glutamine:D-fructose-6-phosphate isomerase (deaminating) | L-Glutamine + D-fructose-6-phosphate ⇌ L-Glutamate + D-Glucosamine phosphate | cytosol | 2.6.1.16 | FLUTA_RS04490 | -
L-Glutamate:NAD+ oxidoreductase (deaminating) | H2O + NAD + L-Glutamate ⇌ NADH + NH3 + 2-Oxoglutarate + H+ | cytosol | 1.4.1.2, 1.4.1.3, 1.4.1.4 | FLUTA_RS05675 | -
L-Glutamate:NADP+ oxidoreductase (deaminating) | H2O + NADP + L-Glutamate ⇌ NADPH + NH3 + 2-Oxoglutarate + H+ | cytosol | 1.4.1.3, 1.4.1.4 | FLUTA_RS05675 and FLUTA_RS02570 | -
L-Aspartate:2-oxoglutarate aminotransferase | 2-Oxoglutarate + L-Aspartate ⇌ L-Glutamate + Oxaloacetate | cytosol | 2.6.1.1 | FLUTA_RS19620 and FLUTA_RS03165 and FLUTA_RS11830 and FLUTA_RS08120 | -
L-Glutamate:ammonia ligase (ADP-forming) | ATP + NH3 + L-Glutamate → ADP + Phosphate + L-Glutamine + H+ | cytosol | 6.3.1.2 | FLUTA_RS19710 | -
L-aspartate:L-glutamine amido-ligase (AMP-forming) | H2O + ATP + L-Aspartate + L-Glutamine → PPi + AMP + L-Glutamate + 2 H+ + L-Asparagine | cytosol | 6.3.5.4 | FLUTA_RS03700 and FLUTA_RS03650 | -
L-Alanine:NAD+ oxidoreductase (deaminating) | H2O + NAD + L-Alanine ⇌ NADH + NH3 + Pyruvate + H+ | cytosol | 1.4.1.1 | FLUTA_RS13025 | -

Genes: FLUTA_RS03700, FLUTA_RS03650, FLUTA_RS04490, FLUTA_RS12030, FLUTA_RS05675, FLUTA_RS19710, FLUTA_RS02570, FLUTA_RS13025, FLUTA_RS19620, FLUTA_RS03165, FLUTA_RS11830, FLUTA_RS08120

Subsystem: Alanine, aspartate and glutamate metabolism